Alcanivorax-pacificus (paromita98/RECONSTRUCTION-OF-GENOME-SCALE-METABOLIC-MODEL): toluene degradation to benzoate
Organism: Isoalcanivorax pacificus
14 reactions and 7 genes.

1. 4-hydroxybenzaldehyde:NAD+ oxidoreductase, EC 1.2.1.28
   H2O + NAD + p-Hydroxybenzaldehyde ⇌ 2 H+ + NADH + 4-Hydroxybenzoate  (cytosol)
   Genes: NZ_CP004387_1_1313383_1312004 or NZ_CP004387_1_1556265_1557752 or NZ_CP004387_1_1605592_1607118 or NZ_CP004387_1_2756613_2758019 or NZ_CP004387_1_773321_771885
   KEGG R01293; MetaNetX MNXR105209

2. Aromatic alcohol:NAD+ oxidoreductase, EC 1.1.1.90
   NAD + Phenylcarbinol ⇌ H+ + NADH + Benzaldehyde  (cytosol)
   KEGG R01487, R01763; MetaNetX MNXR96362

3. Benzaldehyde:NAD+ oxidoreductase, EC 1.2.1.29
   H2O + NAD + Benzaldehyde ⇌ 2 H+ + NADH + Benzoate  (cytosol)
   Genes: NZ_CP004387_1_1313383_1312004 or NZ_CP004387_1_1556280_1557737 or NZ_CP004387_1_2756613_2758019 or NZ_CP004387_1_773321_771885
   KEGG R01419, R01486; MetaNetX MNXR96365

4. cyclohexanol:NAD+ oxidoreductase, EC 1.1.1.90
   H+ + NADH + Cyclohexanone ⇌ NAD + Hexalin  (cytosol)
   KEGG R02229; MetaNetX MNXR107392

5. Phenylethylalcohol:NAD+ oxidoreductase, EC 1.1.1.1
   NAD + 2-phenylethanol ⇌ H+ + NADH + alpha-Tolualdehyde  (cytosol)
   KEGG R02611; MetaNetX MNXR95722

6. 4-Hydroxyphenylethanol:NAD+ oxidoreductase, EC 1.1.1.1
   NAD + Tyrosol ⇌ H+ + NADH + 4-Hydroxyphenylacetaldehyde  (cytosol)
   KEGG R04304; MetaNetX MNXR108795

7. p-Cumic alcohol:NAD+ oxidoreductase, EC 1.1.1.90
   NAD + p-Cumic alcohol ⇌ H+ + NADH + Cuminaldehyde  (cytosol)
   KEGG R05232; MetaNetX MNXR109408

8. 4-Methylbenzyl alcohol:NAD+ oxidoreductase, EC 1.1.1.90
   NAD + 4-Tolylcarbinol ⇌ H+ + NADH + p-Tolualdehyde  (cytosol)
   KEGG R05282; MetaNetX MNXR95030

9. p-Methylbenzaldehyde:NADP+ oxidoreductase, EC 1.2.1.28
   H2O + NADP + p-Tolualdehyde ⇌ 2 H+ + NADPH + Toluate  (cytosol)
   Genes: NZ_CP004387_1_122230_120926 or NZ_CP004387_1_1313383_1312004 or NZ_CP004387_1_1556265_1557752 or NZ_CP004387_1_1605592_1607118 or NZ_CP004387_1_2756613_2758019
   KEGG R05289; MetaNetX MNXR109459

10. Benzyl alcohol dehydrogenase, EC 1.1.1.90
   NAD + 3-methylbenzylalcohol ⇌ H+ + NADH + m-Tolualdehyde  (cytosol)
   KEGG R05347; MetaNetX MNXR94914

11. rxn03935, EC 1.2.1.28
   H2O + NADP + m-Tolualdehyde ⇌ 2 H+ + NADPH + m-toluate  (cytosol)
   Genes: NZ_CP004387_1_122230_120926 or NZ_CP004387_1_1313383_1312004 or NZ_CP004387_1_1556265_1557752 or NZ_CP004387_1_1605592_1607118 or NZ_CP004387_1_2756613_2758019
   KEGG R05664; MetaNetX MNXR109746

12. rxn03650, EC 1.1.1.90
   NAD + 2-Methylbenzyl alcohol ⇌ H+ + NADH + o-Tolualdehyde  (cytosol)
   KEGG R05348; MetaNetX MNXR109500

13. rxn03934, EC 1.2.1.28
   H2O + NADP + o-Tolualdehyde ⇌ 2 H+ + NADPH + o-Toluate  (cytosol)
   Genes: NZ_CP004387_1_122230_120926 or NZ_CP004387_1_1313383_1312004 or NZ_CP004387_1_1556265_1557752 or NZ_CP004387_1_1605592_1607118 or NZ_CP004387_1_2756613_2758019
   KEGG R05663; MetaNetX MNXR109745

14. 3-hydroxybenzaldehyde:NAD+ oxidoreductase, EC 1.2.1.28
   H2O + NAD + 3-Hydroxybenzaldehyde ⇌ 2 H+ + NADH + 3-Hydroxybenzoate  (cytosol)
   Genes: NZ_CP004387_1_1313383_1312004 or NZ_CP004387_1_1556265_1557752 or NZ_CP004387_1_1605592_1607118 or NZ_CP004387_1_2756613_2758019 or NZ_CP004387_1_773321_771885
   KEGG R07667; MetaNetX MNXR111262